Organism: Rattus norvegicus
Category: Metabolic

Summary
A triglyceride (TG, triacylglycerol, TAG, or triacylglyceride) is an ester derived from glycerol and three fatty acids. Triglycerides are the main constituents of body fat in humans and other animals, as well as vegetable fat. They are also present in the blood to enable the bidirectional transference of adipose fat and blood glucose from the liver, and are a major component of human skin oils (Wikipedia). De novo biosynthesis of triglycerides is also known as the phosphatidic acid pathway, and it is mainly associated with the liver and adipose tissue. All membrane-localized enzymes are coloured dark green in the image. First, dihydroxyacetone phosphate (or glycerone phosphate) from glycolysis is used by the cytosolic enzyme glycerol-3-phosphate dehydrogenase [NAD(+)] to synthesize sn-glycerol 3-phosphate. Second, the mitochondrial outer membrane enzyme glycerol-3-phosphate acyltransferase esterifies an acyl-group to the sn-1 position of sn-glycerol 3-phosphate to form 1-acyl-sn-glycerol 3-phosphate (lysophosphatidic acid or LPA). The next three steps are localized to the endoplasmic reticulum membrane. The enzyme 1-acyl-sn-glycerol-3-phosphate acyltransferase converts LPA into phosphatidic acid (1,2-diacyl-sn-glycerol 3-phosphate) by esterifying an acyl-group to the sn-2 position of the glycerol backbone. Next, magnesium-dependent phosphatidate phosphatase catalyzes the conversion of phosphatidic acid into diacylglycerol. Last, the enzyme diacylglycerol O-acyltransferase synthesizes triacylglycerol from diacylglycerol and a fatty acyl-CoA.

Reactions
1. NADH + Dihydroxyacetone phosphate + Hydrogen Ion => NAD + Glycerol 3-phosphate; catalysed by Glycerol-3-phosphate dehydrogenase [NAD(+)], cytoplasmic (Gpd1l)
2. gamma-Linolenoyl-CoA + Glycerol 3-phosphate => Coenzyme A + LPA(18:3(6Z,9Z,12Z)/0:0); catalysed by Glycerol-3-phosphate acyltransferase 2, mitochondrial (Gpat2)
3. Transport: LPA(18:3(6Z,9Z,12Z)/0:0) [Mitochondrial Outer Membrane] => LPA(18:3(6Z,9Z,12Z)/0:0) [Endoplasmic Reticulum Membrane]
4. Osbondoyl-CoA + LPA(18:3(6Z,9Z,12Z)/0:0) => Coenzyme A + PA(18:3(6Z,9Z,12Z)/22:5(4Z,7Z,10Z,13Z,16Z)); catalysed by 1-acylglycerol-3-phosphate O-acyltransferase 1
5. Water + PA(18:3(6Z,9Z,12Z)/22:5(4Z,7Z,10Z,13Z,16Z)) => DG(18:3(6Z,9Z,12Z)/22:5(4Z,7Z,10Z,13Z,16Z)/0:0) + Phosphate; catalysed by Lipin 2
6. DG(18:3(6Z,9Z,12Z)/22:5(4Z,7Z,10Z,13Z,16Z)/0:0) + Osbondoyl-CoA => Coenzyme A + TG(18:3(6Z,9Z,12Z)/22:5(4Z,7Z,10Z,13Z,16Z)/22:5(4Z,7Z,10Z,13Z,16Z)); catalysed by Diacylglycerol O-acyltransferase (Dgat1)

Linked pathways
Glycolysis via Dihydroxyacetone phosphate

Proteins
Glycerol-3-phosphate dehydrogenase [NAD(+)] (Gpd1l, D3ZAP9); Glycerol-3-phosphate acyltransferase 2, mitochondrial (Gpat2, D3ZI76); 1-acylglycerol-3-phosphate O-acyltransferase 1; Lipin 2; Diacylglycerol O-acyltransferase 1 (Dgat1, Q9ERM3)

Metabolites
Coenzyme A; DG(18:3(6Z,9Z,12Z)/22:5(4Z,7Z,10Z,13Z,16Z)/0:0); Dihydroxyacetone phosphate; Glycerol 3-phosphate; Hydrogen Ion; LPA(18:3(6Z,9Z,12Z)/0:0); NAD; NADH; Osbondoyl-CoA; PA(18:3(6Z,9Z,12Z)/22:5(4Z,7Z,10Z,13Z,16Z)); Phosphate; TG(18:3(6Z,9Z,12Z)/22:5(4Z,7Z,10Z,13Z,16Z)/22:5(4Z,7Z,10Z,13Z,16Z)); Water; gamma-Linolenoyl-CoA

Pathway: De Novo Triacylglycerol Biosynthesis TG(18:3(6Z,9Z,12Z)/22:5(4Z,7Z,10Z,13Z,16Z)/22:5(4Z,7Z,10Z,13Z,16Z)) (SMP0091079, PW092099)